A KEGG organism pathway
Organism: Brevibacillus sp. HD3.3A (Prokaryotes > Bacteria > Bacilli > Brevibacillus)
The steps and any description are KEGG's general ones. This genome's genes are matched to them by orthology.
Only part of this genome's gene assignments is listed here.

## Reactions
  trans-3-Chloro-2-propene-1-ol => trans-3-Chloroallyl aldehyde. trans-3-Chloro-2-propene-1-ol + NAD+ <=> trans-3-Chloroallyl aldehyde + NADH + H+ (R05233, EC 1.1.1.1). Catalysed by alcohol dehydrogenase, propanol-preferring: adhP (HP435_22530).
  cis-3-Chloro-2-propene-1-ol => cis-3-Chloroallyl aldehyde. cis-3-Chloro-2-propene-1-ol + NAD+ <=> cis-3-Chloroallyl aldehyde + NADH + H+ (R05234, EC 1.1.1.1). Catalysed by alcohol dehydrogenase, propanol-preferring: adhP.

This pathway is Chloroalkane and chloroalkene degradation - Brevibacillus sp. HD3.3A.
KEGG pathway breh00625
Class: Metabolism > Xenobiotics biodegradation and metabolism
